Purine catabolism in Staphylococcus aureus subsp aureus CBD 635
Subsystem of AGORA2 Staphylococcus aureus subsp aureus CBD 635, a genome-scale metabolic model of Staphylococcus aureus subsp aureus CBD 635, version 2.01. It holds 10 reactions and 9 genes.

reaction | equation | compartment | EC | gene rule | PMID
5aizc decarboxylase | 5-amino-1-(5-phospho-D-ribosyl)imidazole-4-carboxylate + H+ → 5-amino-1-(5-phospho-D-ribosyl)imidazole + CO2 | cytosol | 4.1.1.21 | (L230_RS27040 and L230_RS27045) or L230_RS27040 or L230_RS27045 | -
adenosine hydrolase | Adenosine + H2O → Adenine + D-ribose | cytosol | 3.2.2.8 | L230_RS22445 | -
Purine-Nucleoside Phosphorylase (Deoxyadenosine) | 2-deoxyadenosine + phosphate ⇌ 2-Deoxy-D-ribose 1-phosphate + Adenine | cytosol | 2.4.2.1 | L230_RS24265 or L230_RS27440 | -
Purine-Nucleoside Phosphorylase (Deoxyguanosine) | Deoxyguanosine + phosphate ⇌ 2-Deoxy-D-ribose 1-phosphate + Guanine | cytosol | 2.4.2.1, 2.4.2.4 | L230_RS24265 or L230_RS27440 | -
Purine-Nucleoside Phosphorylase (Deoxyinosine) | Deoxyinosine + phosphate ⇌ 2-Deoxy-D-ribose 1-phosphate + Hypoxanthine | cytosol | 2.4.2.1, 2.4.2.4 | L230_RS24265 or L230_RS27440 | -
Purine-Nucleoside Phosphorylase (Inosine) | Inosine + phosphate ⇌ Hypoxanthine + alpha-D-Ribose 1-phosphate | cytosol | 2.4.2.1, 2.4.2.15 | L230_RS24265 or L230_RS27440 | -
Purine-Nucleoside Phosphorylase (Guanosine) | Guanosine + phosphate ⇌ Guanine + alpha-D-Ribose 1-phosphate | cytosol | 2.4.2.1, 2.4.2.15 | L230_RS24265 or L230_RS27440 | -
5-Nucleotidase (IMP) | H2O + IMP → Inosine + phosphate | cytosol | 3.1.3.5, 3.1.3.99 | L230_RS19465 | -
xanthine phosphoribosyltransferase | 5-Phospho-alpha-D-ribose 1-diphosphate + Xanthine → Diphosphate + Xanthosine 5-phosphate | cytosol | 2.4.2.22, 2.4.2.8 | 1331008.3.1658.peg | -
Xanthine phosphoribosyltransferase, reversible | Diphosphate + Xanthosine 5-phosphate ⇌ 5-Phospho-alpha-D-ribose 1-diphosphate + Xanthine | cytosol | 2.4.2.22, 2.4.2.8 | L230_RS21865 or L230_RS23130 | -

Genes: L230_RS27040, L230_RS27045, L230_RS22445, L230_RS19465, L230_RS24265, L230_RS27440, 1331008.3.1658.peg, L230_RS21865, L230_RS23130